A KEGG organism pathway
Organism: Staphylococcus aureus subsp. aureus ST228/18583 (MRSA) (Prokaryotes > Bacteria > Bacilli > Staphylococcus)
The steps and any description are KEGG's general ones. This genome's genes are matched to them by orthology.

Reaction sequence 1
1) alpha-D-Glucose => alpha-D-Glucose 6-phosphate. ATP + alpha-D-Glucose <=> ADP + alpha-D-Glucose 6-phosphate (R01786, EC 2.7.1.2). Catalysed by glucokinase: glcK (SAI8T7_1011230).
2) alpha-D-Glucose 6-phosphate <=> D-Fructose 6-phosphate (R13199, EC 5.3.1.9). Catalysed by glucose-6-phosphate isomerase: pgi (SAI8T7_1006740).
3) D-Fructose 6-phosphate => D-Fructose 1,6-bisphosphate. ATP + D-Fructose 6-phosphate <=> ADP + D-Fructose 1,6-bisphosphate (R00756, EC 2.7.1.11). Catalysed by 6-phosphofructokinase 1: pfkA (SAI8T7_1012390).
4) D-Fructose 1,6-bisphosphate <=> Glycerone phosphate + D-Glyceraldehyde 3-phosphate (R01068, EC 4.1.2.13). Catalysed by fructose-bisphosphate aldolase, class I: fda (SAI8T7_1019440); fructose-bisphosphate aldolase, class II: fba (SAI8T7_1015640).
5) Glycerone phosphate <=> D-Glyceraldehyde 3-phosphate. D-Glyceraldehyde 3-phosphate <=> Glycerone phosphate (R01015, EC 5.3.1.1). Catalysed by triosephosphate isomerase (TIM): tpiA (SAI8T7_1006090).
6) D-Glyceraldehyde 3-phosphate <=> 3-Phospho-D-glyceroyl phosphate. D-Glyceraldehyde 3-phosphate + Orthophosphate + NAD+ <=> 3-Phospho-D-glyceroyl phosphate + NADH + H+ (R01061, EC 1.2.1.12, 1.2.1.59). Catalysed by glyceraldehyde 3-phosphate dehydrogenase (phosphorylating): gapA1 (SAI8T7_1006070); glyceraldehyde-3-phosphate dehydrogenase (NAD(P)+) (phosphorylating): gapA2 (SAI8T7_1012280). Alternatively: D-Glyceraldehyde 3-phosphate + Orthophosphate + NADP+ <=> 3-Phospho-D-glyceroyl phosphate + NADPH + H+ (R01063, EC 1.2.1.59). Catalysed by glyceraldehyde-3-phosphate dehydrogenase (NAD(P)+) (phosphorylating): gapA2.
7) 3-Phospho-D-glyceroyl phosphate <=> 3-Phospho-D-glycerate. ATP + 3-Phospho-D-glycerate <=> ADP + 3-Phospho-D-glyceroyl phosphate (R01512, EC 2.7.2.3). Catalysed by phosphoglycerate kinase: pgk (SAI8T7_1006080).
8) 3-Phospho-D-glycerate <=> 2-Phospho-D-glycerate. 2-Phospho-D-glycerate <=> 3-Phospho-D-glycerate (R01518, EC 5.4.2.11, 5.4.2.12). Catalysed by 2,3-bisphosphoglycerate-dependent phosphoglycerate mutase: SAI8T7_1002850, gpmA (SAI8T7_1017890); 2,3-bisphosphoglycerate-independent phosphoglycerate mutase: gpmI (SAI8T7_1006100).
9) 2-Phospho-D-glycerate <=> Phosphoenolpyruvate. 2-Phospho-D-glycerate <=> Phosphoenolpyruvate + H2O (R00658, EC 4.2.1.11). Catalysed by enolase 1/2/3: eno (SAI8T7_1006110).
10) Phosphoenolpyruvate => Pyruvate. ATP + Pyruvate <=> ADP + Phosphoenolpyruvate (R00200, EC 2.7.1.40). Catalysed by pyruvate kinase: pyk (SAI8T7_1012380).

Reaction sequence 2
1) Oxaloacetate => Phosphoenolpyruvate. ATP + Oxaloacetate <=> ADP + Phosphoenolpyruvate + CO2 (R00341, EC 4.1.1.49). Catalysed by phosphoenolpyruvate carboxykinase (ATP): pckA (SAI8T7_1013130).
2) Phosphoenolpyruvate <=> 2-Phospho-D-glycerate. Reaction R00658 (eno), as in step 9 of reaction sequence 1.
3) 2-Phospho-D-glycerate <=> 3-Phospho-D-glycerate. Reaction R01518 (SAI8T7_1002850, gpmA, gpmI), as in step 8 of reaction sequence 1.
4) 3-Phospho-D-glycerate <=> 3-Phospho-D-glyceroyl phosphate. Reaction R01512 (pgk), as in step 7 of reaction sequence 1.
5) 3-Phospho-D-glyceroyl phosphate <=> D-Glyceraldehyde 3-phosphate. Reaction R01061 (gapA1, gapA2), as in step 6 of reaction sequence 1. Alternatively: Reaction R01063 (gapA2), as in step 6 of reaction sequence 1.
6) D-Glyceraldehyde 3-phosphate <=> Glycerone phosphate. Reaction R01015 (tpiA), as in step 5 of reaction sequence 1.
7) Glycerone phosphate + D-Glyceraldehyde 3-phosphate <=> D-Fructose 1,6-bisphosphate. Reaction R01068 (fda, fba), as in step 4 of reaction sequence 1.
8) D-Fructose 1,6-bisphosphate => D-Fructose 6-phosphate. D-Fructose 1,6-bisphosphate + H2O <=> D-Fructose 6-phosphate + Orthophosphate (R00762, EC 3.1.3.11). Catalysed by fructose-1,6-bisphosphatase III: fbp (SAI8T7_1018710).

Reaction sequence 3
1) Pyruvate + Thiamin diphosphate => 2-(alpha-Hydroxyethyl)thiamine diphosphate. Pyruvate + Thiamin diphosphate <=> 2-(alpha-Hydroxyethyl)thiamine diphosphate + CO2 (R00014, EC 1.2.4.1). Catalysed by pyruvate dehydrogenase E1 component subunit alpha: pdhA (SAI8T7_1007770); pyruvate dehydrogenase E1 component subunit beta: pdhB (SAI8T7_1007780).
2) 2-(alpha-Hydroxyethyl)thiamine diphosphate + Enzyme N6-(lipoyl)lysine <=> [Dihydrolipoyllysine-residue acetyltransferase] S-acetyldihydrolipoyllysine + Thiamin diphosphate (R03270, EC 1.2.4.1). Catalysed by pyruvate dehydrogenase E1 component subunit alpha: pdhA; pyruvate dehydrogenase E1 component subunit beta: pdhB.
3) [Dihydrolipoyllysine-residue acetyltransferase] S-acetyldihydrolipoyllysine <=> Acetyl-CoA + Enzyme N6-(dihydrolipoyl)lysine. Acetyl-CoA + Enzyme N6-(dihydrolipoyl)lysine <=> CoA + [Dihydrolipoyllysine-residue acetyltransferase] S-acetyldihydrolipoyllysine (R02569, EC 2.3.1.12). Catalysed by pyruvate dehydrogenase E2 component (dihydrolipoyllysine-residue acetyltransferase): pdhC (SAI8T7_1007790).
- Alternative to steps 1-3: Pyruvate => Acetyl-CoA. Pyruvate + CoA + NAD+ <=> Acetyl-CoA + CO2 + NADH + H+ (R00209, EC 1.2.1.104). Catalysed by pyruvate dehydrogenase E1 component subunit alpha: pdhA; pyruvate dehydrogenase E1 component subunit beta: pdhB; dihydrolipoyl dehydrogenase: pdhD (SAI8T7_1007800), SAI8T7_1011050; pyruvate dehydrogenase E2 component (dihydrolipoyllysine-residue acetyltransferase): pdhC. Alternatively: 2 Reduced ferredoxin + Acetyl-CoA + CO2 + 2 H+ <=> 2 Oxidized ferredoxin + Pyruvate + CoA (R01196, EC 1.2.7.11). Catalysed by 2-oxoglutarate/2-oxoacid ferredoxin oxidoreductase subunit alpha: SAI8T7_1009280; 2-oxoglutarate/2-oxoacid ferredoxin oxidoreductase subunit beta: SAI8T7_1009290.
4) Enzyme N6-(dihydrolipoyl)lysine <=> Enzyme N6-(lipoyl)lysine. Enzyme N6-(dihydrolipoyl)lysine + NAD+ <=> Enzyme N6-(lipoyl)lysine + NADH + H+ (R07618, EC 1.8.1.4). Catalysed by dihydrolipoyl dehydrogenase: pdhD, SAI8T7_1011050.

Further reactions
- alpha-D-Glucose <=> beta-D-Glucose (R01602, EC 5.1.3.3). Catalysed by aldose 1-epimerase: SAI8T7_1017290.
- beta-D-Glucose => beta-D-Glucose 6-phosphate. ATP + beta-D-Glucose <=> ADP + beta-D-Glucose 6-phosphate (R01600, EC 2.7.1.2). Catalysed by glucokinase: glcK.
- alpha-D-Glucose 6-phosphate <=> beta-D-Glucose 6-phosphate (R02739, EC 5.3.1.9). Catalysed by glucose-6-phosphate isomerase: pgi.
- alpha-D-Glucose 6-phosphate <=> beta-D-Fructose 6-phosphate (R02740, EC 5.3.1.9). Catalysed by glucose-6-phosphate isomerase: pgi.
- Acetate => Acetyl-CoA. ATP + Acetate + CoA <=> AMP + Diphosphate + Acetyl-CoA (R00235, EC 6.2.1.1). Catalysed by acetyl-CoA synthetase: acsA (SAI8T7_1012710), SAI8T7_1019460.
- Acetaldehyde <=> Acetate. Acetaldehyde + NAD+ + H2O <=> Acetate + NADH + H+ (R00710, EC 1.2.1.3). Catalysed by aldehyde dehydrogenase (NAD+): SAI8T7_1001200, SAI8T7_1015620.
- (S)-Lactate <=> Pyruvate. (S)-Lactate + NAD+ <=> Pyruvate + NADH + H+ (R00703, EC 1.1.1.27). Catalysed by L-lactate dehydrogenase: ldhA (SAI8T7_1001840), ldhB (SAI8T7_1019410).
- Ethanol <=> Acetaldehyde. Ethanol + NAD+ <=> Acetaldehyde + NADH + H+ (R00754, EC 1.1.1.1). Catalysed by acetaldehyde dehydrogenase / alcohol dehydrogenase: adhE (SAI8T7_1001030); alcohol dehydrogenase, propanol-preferring: adh (SAI8T7_1004680).
- D-Glucose 1-phosphate <=> alpha-D-Glucose 6-phosphate (R00959, EC 5.4.2.2). Catalysed by phosphoglucomutase: SAI8T7_1018530.
- D-Glucose => alpha-D-Glucose 6-phosphate. Protein N(pi)-phospho-L-histidine + D-Glucose <=> Protein histidine + alpha-D-Glucose 6-phosphate (R02738, EC 2.7.1.199). Catalysed by sugar PTS system EIIA component: crr (SAI8T7_1010290); maltose/glucose PTS system EIICB component: SAI8T7_1001850; glucose PTS system EIICBA or EIICB component: ptsG (SAI8T7_1001390), glcB (SAI8T7_1018880).
- Salicin => Salicin 6-phosphate. Protein N(pi)-phospho-L-histidine + Salicin <=> Protein histidine + Salicin 6-phosphate (R04394, EC 2.7.1.-). Catalysed by sugar PTS system EIIA component: crr.
- Salicin 6-phosphate => beta-D-Glucose 6-phosphate. Salicin 6-phosphate + H2O <=> Salicyl alcohol + beta-D-Glucose 6-phosphate (R05134, EC 3.2.1.86). Catalysed by 6-phospho-beta-glucosidase: bglA (SAI8T7_1002060).
- Arbutin => Arbutin 6-phosphate. Protein N(pi)-phospho-L-histidine + Arbutin <=> Protein histidine + Arbutin 6-phosphate (R05132, EC 2.7.1.-). Catalysed by sugar PTS system EIIA component: crr.
- Arbutin 6-phosphate => beta-D-Glucose 6-phosphate. Arbutin 6-phosphate + H2O <=> Hydroquinone + beta-D-Glucose 6-phosphate (R05133, EC 3.2.1.86). Catalysed by 6-phospho-beta-glucosidase: bglA.

Compounds on the reference map, across all species
Pyruvate; Acetyl-CoA; D-Glucose; Acetate; Oxaloacetate; Thiamin diphosphate; Phosphoenolpyruvate; Acetaldehyde; D-Fructose 6-phosphate; D-Glucose 1-phosphate; Glycerone phosphate; D-Glyceraldehyde 3-phosphate; (S)-Lactate; 3-Phospho-D-glycerate; beta-D-Glucose; 3-Phospho-D-glyceroyl phosphate; alpha-D-Glucose; D-Fructose 1,6-bisphosphate; Ethanol; 2-Phospho-D-glycerate; alpha-D-Glucose 6-phosphate; 2,3-Bisphospho-D-glycerate; beta-D-Glucose 6-phosphate; Salicin; 2-(alpha-Hydroxyethyl)thiamine diphosphate; Arbutin; Arbutin 6-phosphate; Salicin 6-phosphate; Enzyme N6-(lipoyl)lysine; Enzyme N6-(dihydrolipoyl)lysine; [Dihydrolipoyllysine-residue acetyltransferase] S-acetyldihydrolipoyllysine

This pathway is Glycolysis / Gluconeogenesis - Staphylococcus aureus subsp. aureus ST228/18583 (MRSA).
KEGG pathway sauy00010
Class: Metabolism > Carbohydrate metabolism

Glycolysis is the process of converting glucose into pyruvate and generating small amounts of ATP (energy) and NADH (reducing power). It is a central pathway that produces important precursor metabolites: six-carbon compounds of glucose-6P and fructose-6P and three-carbon compounds of glycerone-P, glyceraldehyde-3P, glycerate-3P, phosphoenolpyruvate, and pyruvate. Acetyl-CoA, another important precursor metabolite, is produced by oxidative decarboxylation of pyruvate. When the enzyme genes of this pathway are examined in completely sequenced genomes, the reaction steps of three-carbon compounds from glycerone-P to pyruvate form a conserved core module, which is found in almost all organisms and which sometimes contains operon structures in bacterial genomes. Gluconeogenesis is a synthesis pathway of glucose from noncarbohydrate precursors. It is essentially a reversal of glycolysis with minor variations of alternative paths.

Modules complete in this genome
- Glycolysis, core module involving three-carbon compounds (M00002)
- Gluconeogenesis, oxaloacetate => fructose-6P (M00003)
- Glycolysis (Embden-Meyerhof pathway), glucose => pyruvate (M00001)
- Pyruvate oxidation, pyruvate => acetyl-CoA (M00307)

Related pathways
- Citrate cycle (TCA cycle); Pentose phosphate pathway; Starch and sucrose metabolism; Pyruvate metabolism; Propanoate metabolism; Carbon fixation by Calvin cycle
